A KEGG organism pathway
Organism: Thiothrix subterranea (Prokaryotes > Bacteria > other Gammaproteobacteria > Thiothrix) (part 7 of 7)
The steps and any description are KEGG's general ones. This genome's genes are matched to them by orthology.

## Further reactions
- Tyramine <=> 4-Hydroxyphenylacetaldehyde. Tyramine + H2O + Oxygen <=> 4-Hydroxyphenylacetaldehyde + Ammonia + Hydrogen peroxide (R02382, EC 1.4.3.21). Catalysed by primary-amine oxidase: HMY34_06830, HMY34_06835.
- 1,3-Diaminopropane <=> 3-Aminopropanal. 1,3-Diaminopropane + Oxygen + H2O <=> 3-Aminopropanal + Ammonia + Hydrogen peroxide (R03139, EC 1.4.3.21). Catalysed by primary-amine oxidase: HMY34_06830, HMY34_06835.
- Reduced FMN <=> Dimethylbenzimidazole. Reduced FMN + Oxygen <=> Dimethylbenzimidazole + D-Erythrose 4-phosphate + H2O (R09083, EC 1.13.11.79). Catalysed by 5,6-dimethylbenzimidazole synthase: bluB (HMY34_13795).
- Reduced FMN <=> Prenylated FMNH2. Dimethylallyl phosphate + Reduced FMN <=> Prenylated FMNH2 + Orthophosphate (R11225, EC 2.5.1.129). Catalysed by flavin prenyltransferase: HMY34_04975.
- S-(Hydroxymethyl)glutathione <=> S-Formylglutathione. S-(Hydroxymethyl)glutathione + NAD+ <=> S-Formylglutathione + NADH + H+ (R06983, EC 1.1.1.284). Catalysed by S-(hydroxymethyl)glutathione dehydrogenase / alcohol dehydrogenase: HMY34_17655.
- S-Formylglutathione <=> Formate. S-Formylglutathione + H2O <=> Formate + Glutathione (R00527, EC 3.1.2.12). Catalysed by S-formylglutathione hydrolase: fghA (HMY34_17660).
- Methylamine <=> N-Methyl-L-glutamate. Methylamine + L-Glutamate <=> Ammonia + N-Methyl-L-glutamate (R01586, EC 2.1.1.21). Catalysed by methylamine---glutamate N-methyltransferase subunit C: HMY34_03455.
- Dopamine <=> 3,4-Dihydroxyphenylacetaldehyde. Dopamine + H2O + Oxygen <=> 3,4-Dihydroxyphenylacetaldehyde + Ammonia + Hydrogen peroxide (R04300, EC 1.4.3.21). Catalysed by primary-amine oxidase: HMY34_06830, HMY34_06835.
- Propanoate <=> Propanoyl-CoA. ATP + Propanoate + CoA <=> AMP + Diphosphate + Propanoyl-CoA (R00925, EC 6.2.1.1, 6.2.1.17). Catalysed by acetyl-CoA synthetase: acs; propionyl-CoA synthetase: HMY34_00715.
- Propanoate <=> Propanoyl phosphate. ATP + Propanoate <=> ADP + Propanoyl phosphate (R01353, EC 2.7.2.1). Catalysed by acetate kinase: HMY34_01155.
- D-Tagatose 6-phosphate <=> D-Tagatose 1,6-bisphosphate. D-Tagatose 6-phosphate + ATP <=> D-Tagatose 1,6-bisphosphate + ADP (R03236, EC 2.7.1.11). Catalysed by ATP-dependent phosphofructokinase / diphosphate-dependent phosphofructokinase: HMY34_11200.
- myo-Inositol 4-phosphate <=> myo-Inositol. myo-Inositol 4-phosphate + H2O <=> myo-Inositol + Orthophosphate (R01186, EC 3.1.3.25). Catalysed by myo-inositol-1(or 4)-monophosphatase: HMY34_05380, HMY34_17465.
- N-Carbamoylputrescine <=> Putrescine. N-Carbamoylputrescine + H2O <=> Putrescine + CO2 + Ammonia (R01152, EC 3.5.1.53). Catalysed by N-carbamoylputrescine amidase: HMY34_18820.
- N-Methylputrescine <=> 1-Methylpyrrolinium. N-Methylputrescine + Oxygen + H+ <=> 1-Methylpyrrolinium + Hydrogen peroxide + Ammonia (R04027, EC 1.4.3.21). Catalysed by primary-amine oxidase: HMY34_06830, HMY34_06835.
- 3,4-Dihydroxymandelaldehyde <=> 3,4-Dihydroxyphenylethyleneglycol. 3,4-Dihydroxyphenylethyleneglycol + NAD+ <=> 3,4-Dihydroxymandelaldehyde + NADH + H+ (R04880, EC 1.1.1.1). Catalysed by S-(hydroxymethyl)glutathione dehydrogenase / alcohol dehydrogenase: HMY34_17655.
- 3'-Phosphoadenylyl sulfate <=> Adenylyl sulfate. 3'-Phosphoadenylyl sulfate + H2O <=> Adenylyl sulfate + Orthophosphate (R00508, EC 3.1.3.7). Catalysed by 3'(2'), 5'-bisphosphate nucleotidase: cysQ (HMY34_12520).
- sn-Glycerol 3-phosphate <=> Glycerone phosphate. sn-Glycerol 3-phosphate + NAD+ <=> Glycerone phosphate + NADH + H+ (R00842, EC 1.1.1.94). Catalysed by glycerol-3-phosphate dehydrogenase (NAD(P)+): HMY34_10495.
- sn-Glycerol 3-phosphate <=> Glycerone phosphate. sn-Glycerol 3-phosphate + NADP+ <=> Glycerone phosphate + NADPH + H+ (R00844, EC 1.1.1.94). Catalysed by glycerol-3-phosphate dehydrogenase (NAD(P)+): HMY34_10495.
- sn-Glycerol 3-phosphate <=> Glycerone phosphate. sn-Glycerol 3-phosphate + FAD <=> Glycerone phosphate + FADH2 (R00848, EC 1.1.5.3). Catalysed by glycerol-3-phosphate dehydrogenase subunit C: HMY34_10535.
- sn-Glycerol 3-phosphate <=> 1-Acyl-sn-glycerol 3-phosphate. Acyl phosphate + sn-Glycerol 3-phosphate <=> 1-Acyl-sn-glycerol 3-phosphate + Orthophosphate (R12241, EC 2.3.1.275). Catalysed by acyl phosphate:glycerol-3-phosphate acyltransferase: plsY (HMY34_00640).
- 1,2-Diacyl-sn-glycerol <=> Phosphatidate. ATP + 1,2-Diacyl-sn-glycerol <=> ADP + Phosphatidate (R02240, EC 2.7.1.107). Catalysed by diacylglycerol kinase (ATP): HMY34_13850, HMY34_18060.
- 1,2-Diacyl-sn-glycerol <=> 1,2-Diacyl-3-alpha-D-glucosyl-sn-glycerol. UDP-glucose + 1,2-Diacyl-sn-glycerol <=> UDP + 1,2-Diacyl-3-alpha-D-glucosyl-sn-glycerol (R10850, EC 2.4.1.337). Catalysed by 1,2-diacylglycerol 3-alpha-glucosyltransferase: HMY34_17975.
- 3-(Methylthio)propanoate <=> 1,2-Dihydroxy-5-(methylthio)pent-1-en-3-one. 1,2-Dihydroxy-5-(methylthio)pent-1-en-3-one + Oxygen <=> 3-(Methylthio)propanoate + Formate + CO (R07363, EC 1.13.11.53). Catalysed by 1,2-dihydroxy-3-keto-5-methylthiopentene dioxygenase: HMY34_10430.
- CDP-diacylglycerol <=> Phosphatidylglycerophosphate. CDP-diacylglycerol + sn-Glycerol 3-phosphate <=> CMP + Phosphatidylglycerophosphate (R01801, EC 2.7.8.5). Catalysed by CDP-diacylglycerol---glycerol-3-phosphate 3-phosphatidyltransferase: pgsA (HMY34_01130).
- Phosphatidylglycerophosphate <=> Phosphatidylglycerol. Phosphatidylglycerophosphate + H2O <=> Phosphatidylglycerol + Orthophosphate (R02029, EC 3.1.3.27). Catalysed by phosphatidylglycerophosphatase A: HMY34_16135.
- CDP-diacylglycerol + Phosphatidylglycerol <=> Cardiolipin. Phosphatidylglycerol + CDP-diacylglycerol <=> Cardiolipin + CMP (R02030, EC 2.7.8.41). Catalysed by cardiolipin synthase (CMP-forming): HMY34_01260.
- Cardiolipin <=> Phosphatidylglycerol. 2 Phosphatidylglycerol <=> Cardiolipin + Glycerol (R07390, EC 2.7.8.-). Catalysed by cardiolipin synthase A/B: cls (HMY34_15175).
- D-Glucose 6-phosphate <=> D-Glucose. ATP + D-Glucose <=> ADP + D-Glucose 6-phosphate (R00299, EC 2.7.1.2). Catalysed by glucokinase: glk.
- D-Glucose 6-phosphate <=> D-Fructose 6-phosphate (R00771, EC 5.3.1.9). Catalysed by glucose-6-phosphate isomerase: pgi.
- Glutathione <=> Cys-Gly. Glutathione + H2O <=> Cys-Gly + L-Glutamate (R00494, EC 3.4.19.13). Catalysed by gamma-glutamyltranspeptidase / glutathione hydrolase: ggt (HMY34_06010).
- Cys-Gly <=> Glycine + L-Cysteine. Cys-Gly + H2O <=> L-Cysteine + Glycine (R00899, EC 3.4.11.1, 3.4.11.2). Catalysed by leucyl aminopeptidase: HMY34_00500, HMY34_02435; aminopeptidase N: pepN (HMY34_00575).
- Glutathione <=> (5-L-Glutamyl)-L-amino acid. Glutathione + L-Amino acid <=> Cys-Gly + (5-L-Glutamyl)-L-amino acid (R01262, EC 2.3.2.2). Catalysed by gamma-glutamyltranspeptidase / glutathione hydrolase: ggt.
- Glutathione <=> R-S-Glutathione. RX + Glutathione <=> Halide + R-S-Glutathione (R03522, EC 2.5.1.18). Catalysed by glutathione S-transferase: HMY34_10825.
- R-S-Glutathione <=> R-S-Cysteinylglycine. R-S-Glutathione + H2O <=> R-S-Cysteinylglycine + L-Glutamate (R03916, EC 2.3.2.2). Catalysed by gamma-glutamyltranspeptidase / glutathione hydrolase: ggt.
- R-S-Cysteinylglycine <=> S-Substituted L-cysteine. R-S-Cysteinylglycine + H2O <=> S-Substituted L-cysteine + Glycine (R04951, EC 3.4.11.1, 3.4.11.2). Catalysed by leucyl aminopeptidase: HMY34_00500, HMY34_02435; aminopeptidase N: pepN.
- Glutathione disulfide <=> Glutathione. 2 Glutathione + NADP+ <=> Glutathione disulfide + NADPH + H+ (R00115, EC 1.8.1.7). Catalysed by glutathione reductase (NADPH): gorA (HMY34_12760).
- Glutathione disulfide <=> Glutathione. Hydrogen peroxide + 2 Glutathione <=> Glutathione disulfide + 2 H2O (R00274, EC 1.11.1.9). Catalysed by glutathione peroxidase: HMY34_18830.
- Glutathione disulfide <=> Glutathione. 2 Glutathione + ROOH <=> Glutathione disulfide + H2O + ROH (R12578, EC 1.11.1.27). Catalysed by glutathione-dependent peroxiredoxin: HMY34_12755.
- Peptide <=> L-Proline. Peptide + H2O <=> L-Proline + Peptide (R00135, EC 3.4.11.5). Catalysed by proline iminopeptidase: pip (HMY34_11815).
- Trithionate <=> HSO3-. Trithionate + HO- + NAD+ + 2 H2O <=> 3 HSO3- + NADH + H+ (R00295, EC 1.8.1.22). Catalysed by dissimilatory sulfite reductase alpha subunit: dsrA; dissimilatory sulfite reductase beta subunit: dsrB; dissimilatory sulfite reductase flavoprotein subunit: HMY34_03670.
- 4-Hydroxy-2-oxoglutarate <=> Glyoxylate. 4-Hydroxy-2-oxoglutarate <=> Pyruvate + Glyoxylate (R00470, EC 4.1.3.42). Catalysed by 2-dehydro-3-deoxyphosphogluconate aldolase / (4S)-4-hydroxy-2-oxoglutarate aldolase: eda.
- L-Asparagine <=> L-Aspartate. ATP + L-Aspartate + L-Glutamine + H2O <=> AMP + Diphosphate + L-Asparagine + L-Glutamate (R00578, EC 6.3.5.4). Catalysed by asparagine synthase (glutamine-hydrolysing): HMY34_13890.
- ITP <=> IMP. ITP + H2O <=> IMP + Diphosphate (R00720, EC 3.6.1.66). Catalysed by XTP/dITP diphosphohydrolase: rdgB; nucleoside triphosphate diphosphatase: mazG.
- ITP <=> IDP. ATP + IDP <=> ADP + ITP (R00722, EC 2.7.4.6). Catalysed by nucleoside-diphosphate kinase: ndk.
- Ethanol <=> Acetaldehyde. Ethanol + NAD+ <=> Acetaldehyde + NADH + H+ (R00754, EC 1.1.1.1). Catalysed by S-(hydroxymethyl)glutathione dehydrogenase / alcohol dehydrogenase: HMY34_17655.
- D-Ribose <=> D-Ribose 5-phosphate. ATP + D-Ribose <=> ADP + D-Ribose 5-phosphate (R01051, EC 2.7.1.15). Catalysed by ribokinase: HMY34_13405.
- ADP-ribose <=> D-Ribose 5-phosphate. ADP-ribose + H2O <=> AMP + D-Ribose 5-phosphate (R01054, EC 3.6.1.13, 3.6.1.-). Catalysed by ADP-ribose diphosphatase: HMY34_13750; ADP compounds hydrolase: nudE (HMY34_12535).
- O-Acetyl-L-homoserine <=> L-Homocysteine. O-Acetyl-L-homoserine + Hydrogen sulfide <=> L-Homocysteine + Acetate (R01287, EC 2.5.1.49). Catalysed by O-acetylhomoserine (thiol)-lyase: HMY34_12410.
- Acyl-[acyl-carrier protein] <=> trans-2,3-Dehydroacyl-[acyl-carrier protein]. Acyl-[acyl-carrier protein] + NADP+ <=> trans-2,3-Dehydroacyl-[acyl-carrier protein] + NADPH + H+ (R01404, EC 1.3.1.10). Catalysed by enoyl-[acyl-carrier protein] reductase I: HMY34_14575.
- Cob(I)alamin <=> Cobamide coenzyme. ATP + Cob(I)alamin <=> Triphosphate + Cobamide coenzyme (R01492, EC 2.5.1.17). Catalysed by cob(I)alamin adenosyltransferase: cobO.
- Deoxycytidine <=> dCMP. dCMP + H2O <=> Deoxycytidine + Orthophosphate (R01664, EC 3.1.3.5). Catalysed by 5'/3'-nucleotidase: surE; 5'-nucleotidase / UDP-sugar diphosphatase: nadN.
- Pyridoxal <=> Pyridoxamine. Pyridoxamine + H2O + Oxygen <=> Pyridoxal + Ammonia + Hydrogen peroxide (R01710, EC 1.4.3.5). Catalysed by pyridoxamine 5'-phosphate oxidase: pdxH.
- Pyridoxal <=> Pyridoxine. Pyridoxine + Oxygen <=> Pyridoxal + Hydrogen peroxide (R01711, EC 1.4.3.5). Catalysed by pyridoxamine 5'-phosphate oxidase: pdxH.
- (R)-S-Lactoylglutathione <=> (R)-Lactate. (R)-S-Lactoylglutathione + H2O <=> Glutathione + (R)-Lactate (R01736, EC 3.1.2.6). Catalysed by hydroxyacylglutathione hydrolase: gloB (HMY34_07480), HMY34_09100, HMY34_15005.
- O-Acetyl-L-homoserine <=> L-Homoserine. Acetyl-CoA + L-Homoserine <=> CoA + O-Acetyl-L-homoserine (R01776, EC 2.3.1.31). Catalysed by homoserine O-succinyltransferase/O-acetyltransferase: HMY34_19075.
- O-Acetyl-L-homoserine <=> L-Homocysteine. O-Acetyl-L-homoserine + Thiosulfate + Thioredoxin + H+ <=> L-Homocysteine + Sulfite + Thioredoxin disulfide + Acetate (R02026). Catalysed by O-acetylhomoserine (thiol)-lyase: HMY34_12410.
- Nicotinamide-beta-riboside <=> Nicotinamide D-ribonucleotide. Nicotinamide D-ribonucleotide + H2O <=> Nicotinamide-beta-riboside + Orthophosphate (R02323, EC 3.1.3.5). Catalysed by 5'/3'-nucleotidase: surE; 5'-nucleotidase / UDP-sugar diphosphatase: nadN.
- Nicotinamide D-ribonucleotide <=> NAD+. NAD+ + H2O <=> AMP + Nicotinamide D-ribonucleotide (R00103, EC 3.6.1.9). Catalysed by nucleoside triphosphate diphosphatase: mazG.
- Nicotinamide D-ribonucleotide <=> NAD+. ATP + Nicotinamide D-ribonucleotide <=> Diphosphate + NAD+ (R00137, EC 2.7.7.1, 2.7.7.18). Catalysed by nicotinate-nucleotide adenylyltransferase: nadD; bifunctional NMN adenylyltransferase/nudix hydrolase: HMY34_10800.
- Nicotinamide D-ribonucleotide <=> Nicotinamide. Nicotinamide D-ribonucleotide + Diphosphate <=> Nicotinamide + 5-Phospho-alpha-D-ribose 1-diphosphate (R01271, EC 2.4.2.12). Catalysed by nicotinamide phosphoribosyltransferase: HMY34_10795.
- Nicotinamide D-ribonucleotide <=> Nicotinate D-ribonucleotide. Nicotinamide D-ribonucleotide + H2O <=> Nicotinate D-ribonucleotide + Ammonia (R02322, EC 3.5.1.42). Catalysed by nicotinamide-nucleotide amidase: pncC (HMY34_02590).
- Deoxyuridine <=> dUMP. dUMP + H2O <=> Deoxyuridine + Orthophosphate (R02102, EC 3.1.3.5). Catalysed by 5'/3'-nucleotidase: surE; 5'-nucleotidase / UDP-sugar diphosphatase: nadN.
- (R)-S-Lactoylglutathione <=> Methylglyoxal. (R)-S-Lactoylglutathione <=> Glutathione + Methylglyoxal (R02530, EC 4.4.1.5). Catalysed by lactoylglutathione lyase: gloA (HMY34_05955).
- beta-D-Fructose 6-phosphate <=> alpha-D-Glucose 6-phosphate. alpha-D-Glucose 6-phosphate <=> beta-D-Fructose 6-phosphate (R02740, EC 5.3.1.9). Catalysed by glucose-6-phosphate isomerase: pgi.
- 2-Deoxy-D-ribose 5-phosphate <=> Deoxyribose. 2-Deoxy-D-ribose 5-phosphate + ADP <=> Deoxyribose + ATP (R02750, EC 2.7.1.15). Catalysed by ribokinase: HMY34_13405.
- 3-Oxoacyl-[acyl-carrier protein] <=> (3R)-3-Hydroxyacyl-[acyl-carrier protein]. (3R)-3-Hydroxyacyl-[acyl-carrier protein] + NADP+ <=> 3-Oxoacyl-[acyl-carrier protein] + NADPH + H+ (R02767, EC 1.1.1.100). Catalysed by 3-oxoacyl-[acyl-carrier protein] reductase: HMY34_11835, fabG.
- (3R)-3-Hydroxyacyl-[acyl-carrier protein] <=> trans-2,3-Dehydroacyl-[acyl-carrier protein]. (3R)-3-Hydroxyacyl-[acyl-carrier protein] <=> trans-2,3-Dehydroacyl-[acyl-carrier protein] + H2O (R10208, EC 4.2.1.59). Catalysed by 3-hydroxyacyl-[acyl-carrier protein] dehydratase / trans-2-decenoyl-[acyl-carrier protein] isomerase: fabA; 3-hydroxyacyl-[acyl-carrier-protein] dehydratase: fabZ.
- UDP-N-acetylmuramoyl-L-alanine <=> UDP-N-acetylmuramoyl-L-alanyl-D-glutamate. ATP + UDP-N-acetylmuramoyl-L-alanine + D-Glutamate <=> ADP + Orthophosphate + UDP-N-acetylmuramoyl-L-alanyl-D-glutamate (R02783, EC 6.3.2.9). Catalysed by UDP-N-acetylmuramoylalanine--D-glutamate ligase: HMY34_05125.
- UDP-N-acetylmuramoyl-L-alanyl-gamma-D-glutamyl-L-lysine <=> UDPMurNAc(oyl-L-Ala-D-gamma-Glu-L-Lys-D-Ala-D-Ala). ATP + UDP-N-acetylmuramoyl-L-alanyl-gamma-D-glutamyl-L-lysine + D-Alanyl-D-alanine <=> ADP + Orthophosphate + UDPMurNAc(oyl-L-Ala-D-gamma-Glu-L-Lys-D-Ala-D-Ala) (R04573, EC 6.3.2.10). Catalysed by UDP-N-acetylmuramoyl-tripeptide--D-alanyl-D-alanine ligase: HMY34_05135.
- UDPMurNAc(oyl-L-Ala-D-gamma-Glu-L-Lys-D-Ala-D-Ala) <=> MurAc(oyl-L-Ala-D-gamma-Glu-L-Lys-D-Ala-D-Ala)-diphospho-undecaprenol. UDPMurNAc(oyl-L-Ala-D-gamma-Glu-L-Lys-D-Ala-D-Ala) + di-trans,poly-cis-Undecaprenyl phosphate <=> UMP + MurAc(oyl-L-Ala-D-gamma-Glu-L-Lys-D-Ala-D-Ala)-diphospho-undecaprenol (R05629, EC 2.7.8.13). Catalysed by phospho-N-acetylmuramoyl-pentapeptide-transferase: HMY34_05130.
- MurAc(oyl-L-Ala-D-gamma-Glu-L-Lys-D-Ala-D-Ala)-diphospho-undecaprenol <=> Undecaprenyl-diphospho-N-acetylmuramoyl-(N-acetylglucosamine)-L-alanyl-gamma-D-glutamyl-L-lysyl-D-alanyl-D-alanine. MurAc(oyl-L-Ala-D-gamma-Glu-L-Lys-D-Ala-D-Ala)-diphospho-undecaprenol + UDP-N-acetyl-alpha-D-glucosamine <=> Undecaprenyl-diphospho-N-acetylmuramoyl-(N-acetylglucosamine)-L-alanyl-gamma-D-glutamyl-L-lysyl-D-alanyl-D-alanine + UDP (R05662, EC 2.4.1.227). Catalysed by UDP-N-acetylglucosamine--N-acetylmuramyl-(pentapeptide) pyrophosphoryl-undecaprenol N-acetylglucosamine transferase: murG.
- XTP <=> Xanthosine 5'-phosphate. XTP + H2O <=> Xanthosine 5'-phosphate + Diphosphate (R02720, EC 3.6.1.66). Catalysed by XTP/dITP diphosphohydrolase: rdgB.
- Pantetheine <=> Pantetheine 4'-phosphate. ATP + Pantetheine <=> ADP + Pantetheine 4'-phosphate (R02971, EC 2.7.1.33). Catalysed by type III pantothenate kinase: HMY34_04940.
- UDP-N-acetylmuramoyl-L-alanine <=> UDP-N-acetylmuramate. ATP + UDP-N-acetylmuramate + L-Alanine <=> ADP + Orthophosphate + UDP-N-acetylmuramoyl-L-alanine (R03193, EC 6.3.2.8). Catalysed by UDP-N-acetylmuramate--alanine ligase: murC (HMY34_05110).
- 2',3'-Cyclic AMP <=> 3'-AMP. 2',3'-Cyclic AMP + H2O <=> 3'-AMP (R03537, EC 3.1.4.16). Catalysed by 2',3'-cyclic-nucleotide 2'-phosphodiesterase / 3'-nucleotidase: HMY34_17930.
- 3'-AMP <=> Adenosine. 3'-AMP + H2O <=> Adenosine + Orthophosphate (R01562, EC 3.1.3.6). Catalysed by 2',3'-cyclic-nucleotide 2'-phosphodiesterase / 3'-nucleotidase: HMY34_17930; 5'/3'-nucleotidase: surE.
- 2',3'-Cyclic UMP <=> 3'-UMP. 2',3'-Cyclic UMP + H2O <=> 3'-UMP (R03538, EC 3.1.4.16). Catalysed by 2',3'-cyclic-nucleotide 2'-phosphodiesterase / 3'-nucleotidase: HMY34_17930.
- 3'-UMP <=> Uridine. 3'-UMP + H2O <=> Uridine + Orthophosphate (R01877, EC 3.1.3.6). Catalysed by 2',3'-cyclic-nucleotide 2'-phosphodiesterase / 3'-nucleotidase: HMY34_17930; 5'/3'-nucleotidase: surE.
- Carbamate <=> Carbamoyl phosphate. ATP + Carbamate <=> ADP + Carbamoyl phosphate (R01395, EC 6.3.5.5). Catalysed by carbamoyl-phosphate synthase large subunit: carB; carbamoyl-phosphate synthase small subunit: carA.
- Hydrogen selenide <=> Selenophosphoric acid. ATP + Hydrogen selenide + H2O <=> AMP + Selenophosphoric acid + Orthophosphate (R03595, EC 2.7.9.3). Catalysed by selenide, water dikinase: selD (HMY34_15570).
- Glutaminyl-tRNA <=> L-Glutamine. ATP + L-Glutamine + tRNA(Gln) <=> AMP + Diphosphate + Glutaminyl-tRNA (R03652, EC 6.1.1.18). Catalysed by glutaminyl-tRNA synthetase: HMY34_18435.
- Aminoacetone <=> Methylglyoxal. Aminoacetone + H2O + Oxygen <=> Methylglyoxal + Ammonia + Hydrogen peroxide (R02529, EC 1.4.3.21). Catalysed by primary-amine oxidase: HMY34_06830, HMY34_06835.
- Phylloquinone <=> Phylloquinol. Phylloquinone + NADH + H+ <=> Phylloquinol + NAD+ (R03816, EC 1.6.5.2). Catalysed by NAD(P)H dehydrogenase (quinone): HMY34_07335; NAD(P)H dehydrogenase (quinone): wrbA.
- Glutaminyl-tRNA <=> L-Glutamyl-tRNA(Gln). Glutaminyl-tRNA + L-Glutamate + Orthophosphate + ADP <=> L-Glutamyl-tRNA(Gln) + L-Glutamine + ATP + H2O (R03905, EC 6.3.5.7). Catalysed by aspartyl-tRNA(Asn)/glutamyl-tRNA(Gln) amidotransferase subunit A: gatA (HMY34_07370); aspartyl-tRNA(Asn)/glutamyl-tRNA(Gln) amidotransferase subunit B: gatB (HMY34_07365); aspartyl-tRNA(Asn)/glutamyl-tRNA(Gln) amidotransferase subunit C: gatC (HMY34_07360).
- 2',3'-Cyclic CMP <=> 3'-CMP. 2',3'-Cyclic CMP + H2O <=> 3'-CMP (R03929, EC 3.1.4.16). Catalysed by 2',3'-cyclic-nucleotide 2'-phosphodiesterase / 3'-nucleotidase: HMY34_17930.
- 3'-CMP <=> Cytidine. 3'-CMP + H2O <=> Cytidine + Orthophosphate (R02370, EC 3.1.3.6). Catalysed by 2',3'-cyclic-nucleotide 2'-phosphodiesterase / 3'-nucleotidase: HMY34_17930; 5'/3'-nucleotidase: surE.
- Phenylpropanoate <=> cis-3-(Carboxy-ethyl)-3,5-cyclo-hexadiene-1,2-diol. Phenylpropanoate + Oxygen + NADH + H+ <=> cis-3-(Carboxy-ethyl)-3,5-cyclo-hexadiene-1,2-diol + NAD+ (R06782, EC 1.14.12.19). Catalysed by 3-phenylpropionate/trans-cinnamate dioxygenase ferredoxin component: HMY34_07465.
- Selenohomocysteine <=> L-Selenomethionine. Selenohomocysteine + 5-Methyltetrahydropteroyltri-L-glutamate <=> L-Selenomethionine + Tetrahydropteroyltri-L-glutamate (R09365, EC 2.1.1.13). Catalysed by 5-methyltetrahydrofolate--homocysteine methyltransferase: metH.
- L-Selenomethionine <=> Methaneselenol. L-Selenomethionine + H2O <=> Methaneselenol + Ammonia + 2-Oxobutanoate (R04770, EC 4.4.1.11). Catalysed by methionine-gamma-lyase: HMY34_07125.
- L-Selenomethionine <=> Selenomethionyl-tRNA(Met). ATP + L-Selenomethionine + tRNA(Met) <=> AMP + Diphosphate + Selenomethionyl-tRNA(Met) (R04773, EC 6.1.1.10). Catalysed by methionyl-tRNA synthetase: metG (HMY34_19105).
- 2',3'-Cyclic GMP <=> Guanosine 3'-phosphate. 2',3'-Cyclic GMP + H2O <=> Guanosine 3'-phosphate (R05135, EC 3.1.4.16). Catalysed by 2',3'-cyclic-nucleotide 2'-phosphodiesterase / 3'-nucleotidase: HMY34_17930.
- Guanosine 3'-phosphate <=> Guanosine. Guanosine 3'-phosphate + H2O <=> Guanosine + Orthophosphate (R02148, EC 3.1.3.6). Catalysed by 2',3'-cyclic-nucleotide 2'-phosphodiesterase / 3'-nucleotidase: HMY34_17930; 5'/3'-nucleotidase: surE.
- trans-3-Chloroallyl aldehyde <=> trans-3-Chloro-2-propene-1-ol. trans-3-Chloro-2-propene-1-ol + NAD+ <=> trans-3-Chloroallyl aldehyde + NADH + H+ (R05233, EC 1.1.1.1). Catalysed by S-(hydroxymethyl)glutathione dehydrogenase / alcohol dehydrogenase: HMY34_17655.
- cis-3-Chloroallyl aldehyde <=> cis-3-Chloro-2-propene-1-ol. cis-3-Chloro-2-propene-1-ol + NAD+ <=> cis-3-Chloroallyl aldehyde + NADH + H+ (R05234, EC 1.1.1.1). Catalysed by S-(hydroxymethyl)glutathione dehydrogenase / alcohol dehydrogenase: HMY34_17655.
- (S)-2-Aminobutanoate <=> 2-Oxobutanoate. (S)-2-Aminobutanoate + 2-Oxoglutarate <=> 2-Oxobutanoate + L-Glutamate (R10991, EC 2.6.1.42). Catalysed by branched-chain amino acid aminotransferase: HMY34_10595.
- (S)-2-Aminobutanoate <=> gamma-L-Glutamyl-L-2-aminobutyrate. ATP + L-Glutamate + (S)-2-Aminobutanoate <=> ADP + Orthophosphate + gamma-L-Glutamyl-L-2-aminobutyrate (R10993, EC 6.3.2.2). Catalysed by glutamate---cysteine ligase: HMY34_11070.
- gamma-L-Glutamyl-L-2-aminobutyrate <=> Ophthalmate. ATP + gamma-L-Glutamyl-L-2-aminobutyrate + Glycine <=> ADP + Orthophosphate + Ophthalmate (R10994, EC 6.3.2.3). Catalysed by glutathione synthase: gshB.
- H. pylori KDO2-lipid IVA <=> Stearoyl-KDO2-lipid IVA. Octadecanoyl-[acyl-carrier protein] + H. pylori KDO2-lipid IVA <=> Stearoyl-KDO2-lipid IVA + Acyl-carrier protein (R12193, EC 2.3.1.-). Catalysed by Kdo2-lipid IVA lauroyltransferase/acyltransferase: lpxL, HMY34_12295.
- Acyl-[acyl-carrier protein] <=> Acyl phosphate. Acyl-[acyl-carrier protein] + Orthophosphate <=> Acyl phosphate + Acyl-carrier protein (R12240, EC 2.3.1.274). Catalysed by phosphate acyltransferase: plsX (HMY34_18920).
- Acyl-[acyl-carrier protein] + Malonyl-[acyl-carrier protein] <=> 3-Oxoacyl-[acyl-carrier protein] + CO2 + Acyl-carrier protein (R02768, EC 2.3.1.179). Catalysed by 3-oxoacyl-[acyl-carrier-protein] synthase II: fabF.

## Other genes on the map
- ccoN (HMY34_18065): cytochrome-c oxidase, cbb3-type subunit I [K00404; EC 7.1.1.9]
- ccoO (HMY34_18070): cytochrome-c oxidase, cbb3-type subunit II [K00405]
- ccoP (HMY34_18080): cytochrome-c oxidase, cbb3-type subunit III [K00406]
- petA (HMY34_15755): ubiquinol-cytochrome c reductase iron-sulfur subunit [K00411; EC 7.1.1.8]
- petA (HMY34_18490): ubiquinol-cytochrome c reductase iron-sulfur subunit [K00411; EC 7.1.1.8]
- HMY34_15760: cytochrome B [K00412]
- HMY34_15765: cytochrome c1 [K00413]
- cydX (HMY34_02070): cytochrome bd-I oxidase subunit CydX [K00424; EC 7.1.1.7]
- cydX (HMY34_16770): cytochrome bd-I oxidase subunit CydX [K00424; EC 7.1.1.7]
- HMY34_18155: acyl-CoA desaturase [K00507; EC 1.14.19.1]
- atpB (HMY34_13580): F0F1 ATP synthase subunit A [K02108]
- HMY34_13590: F0F1 ATP synthase subunit B [K02109]
- atpE (HMY34_13585): F0F1 ATP synthase subunit C [K02110]
- HMY34_13600: F0F1 ATP synthase subunit alpha [K02111; EC 7.1.2.2, 7.2.2.1]
- atpD (HMY34_13610): F0F1 ATP synthase subunit beta [K02112; EC 7.1.2.2, 7.2.2.1]
- HMY34_13595: F0F1 ATP synthase subunit delta [K02113]
- HMY34_13615: F0F1 ATP synthase subunit epsilon [K02114]
- HMY34_13630: F0F1 ATP synthase subunit epsilon [K02114]
- HMY34_13655: F0F1 ATP synthase subunit epsilon [K02114]
- atpG (HMY34_13605): F0F1 ATP synthase subunit gamma [K02115]
- HMY34_13970: cytochrome c oxidase assembly protein [K02258]
- HMY34_13980: cytochrome c oxidase subunit 1 [K02274; EC 7.1.1.9]
- coxB (HMY34_13985): cytochrome c oxidase subunit II [K02275; EC 7.1.1.9]
- HMY34_13965: cytochrome c oxidase subunit 3 [K02276; EC 7.1.1.9]
- waaC (HMY34_04605): lipopolysaccharide heptosyltransferase I [K02841; EC 2.4.99.23]
- waaF (HMY34_10605): lipopolysaccharide heptosyltransferase II [K02843; EC 2.4.99.24]
- HMY34_04615: O-antigen ligase family protein [K02847; EC 2.4.99.26]
- HMY34_04620: glycosyltransferase family 9 protein [K02849; EC 2.4.99.25]
- HMY34_05145: penicillin-binding protein 2 [K03587; EC 3.4.16.4]
- mtgA (HMY34_15945): monofunctional biosynthetic peptidoglycan transglycosylase [K03814; EC 2.4.99.28]
- HMY34_09005: NAD(P)/FAD-dependent oxidoreductase [K03885; EC 1.6.5.9]
- mrcB (HMY34_04165): penicillin-binding protein 1B [K05365; EC 2.4.99.28, 3.4.16.4]
- HMY34_02975: penicillin-binding protein 1A [K05366; EC 2.4.99.28, 3.4.16.4]
- pbpC (HMY34_16175): penicillin-binding protein 1C [K05367; EC 2.4.99.28]
- mrdA (HMY34_11920): penicillin-binding protein 2 [K05515; EC 3.4.16.4]
- HMY34_11940: D-alanyl-D-alanine carboxypeptidase [K07258; EC 3.4.16.4]
- dacB (HMY34_06795): D-alanyl-D-alanine carboxypeptidase/D-alanyl-D-alanine-endopeptidase [K07259; EC 3.4.16.4, 3.4.21.-]
- HMY34_08025: D-alanyl-D-alanine carboxypeptidase [K07259; EC 3.4.16.4, 3.4.21.-]

The pathway described above: Metabolic pathways - Thiothrix subterranea
KEGG pathway tsb01100

## Modules complete in this genome
- Valine/isoleucine biosynthesis, pyruvate => valine / 2-oxobutanoate => isoleucine (M00019)
- Shikimate pathway, phosphoenolpyruvate + erythrose-4P => chorismate (M00022)
- Tryptophan biosynthesis, chorismate => tryptophan (M00023)
- Riboflavin biosynthesis, plants and bacteria, GTP => riboflavin/FMN/FAD (M00125)
- Tetrahydrofolate biosynthesis, GTP => THF (M00126)
- C10-C20 isoprenoid biosynthesis, bacteria (M00364)
- Histidine biosynthesis, PRPP => histidine (M00026)
- Ornithine biosynthesis, glutamate => ornithine (M00028)
- De novo purine biosynthesis, PRPP + glutamine => IMP (M00048)
- Adenine ribonucleotide biosynthesis, IMP => ADP,ATP (M00049)
- Guanine ribonucleotide biosynthesis, IMP => GDP,GTP (M00050)
- Pyrimidine ribonucleotide biosynthesis, UMP => UDP/UTP,CDP/CTP (M00052)
- Deoxyribonucleotide biosynthesis, ADP/GDP/CDP/UDP => dATP/dGTP/dCTP/dUTP (M00053)
- beta-Oxidation, acyl-CoA synthesis (M00086)
- KDO2-lipid A biosynthesis, Raetz pathway, LpxL-LpxM type (M00060)
- CMP-KDO biosynthesis, ribulose-5P => CMP-KDO (M00063)
- Cytochrome bd ubiquinol oxidase (M00153)
- NADH:quinone oxidoreductase, prokaryotes (M00144)
- Succinate dehydrogenase, prokaryotes (M00149)
- Citrate cycle, first carbon oxidation, oxaloacetate => 2-oxoglutarate (M00010)
- Citrate cycle, second carbon oxidation, 2-oxoglutarate => oxaloacetate (M00011)
- Glycolysis, core module involving three-carbon compounds (M00002)
- Gluconeogenesis, oxaloacetate => fructose-6P (M00003)
- Pentose phosphate pathway (Pentose phosphate cycle) (M00004)
- PRPP biosynthesis, ribose-5P => PRPP (M00005)
- Pentose phosphate pathway, oxidative phase, glucose-6P => ribulose-5P (M00006)
- Glycolysis (Embden-Meyerhof pathway), glucose => pyruvate (M00001)
- NAD biosynthesis, aspartate => quinolinate => NAD (M00115)
- Glutathione biosynthesis, glutamate => glutathione (M00118)
- Pentose phosphate pathway, non-oxidative phase, fructose-6P => ribose-5P (M00007)
- Entner-Doudoroff pathway, glucose-6P => glyceraldehyde-3P + pyruvate (M00008)
- Citrate cycle (TCA cycle, Krebs cycle) (M00009)
- Proline biosynthesis, glutamate => proline (M00015)
- Lysine biosynthesis, succinyl-DAP pathway, aspartate => lysine (M00016)
- Threonine biosynthesis, aspartate => homoserine => threonine (M00018)
- Coenzyme A biosynthesis, pantothenate => CoA (M00120)
- Heme biosynthesis, plants and bacteria, glutamate => heme (M00121)
- Cobalamin biosynthesis, cobyrinate a,c-diamide => cobalamin (M00122)
- Biotin biosynthesis, pimeloyl-ACP/CoA => biotin (M00123)
- Cytochrome bc1 complex respiratory unit (M00151)
- Cytochrome c oxidase, prokaryotes (M00155)
- UDP-Glc biosynthesis, Glc => UDP-Glc (M00549)
- Glycine cleavage system (M00621)
- Assimilatory nitrate reduction, nitrate => ammonia (M00531)
- Sulfur oxidation, SOX system, thiosulfate => sulfate (M00595)
- Isoleucine biosynthesis, threonine => 2-oxobutanoate => isoleucine (M00570)
- Pimeloyl-ACP biosynthesis, BioC-BioH pathway, malonyl-ACP => pimeloyl-ACP (M00572)
- F-type ATPase, prokaryotes and chloroplasts (M00157)
- Phosphate acetyltransferase-acetate kinase pathway, acetyl-CoA => acetate (M00579)
- Leucine biosynthesis, 2-oxoisovalerate => 2-oxoisocaproate (M00432)
- Fatty acid biosynthesis, initiation (M00082)
- Fatty acid biosynthesis, elongation (M00083)
- Dissimilatory sulfate reduction, sulfate => H2S (M00596)
- Pyruvate oxidation, pyruvate => acetyl-CoA (M00307)
- Phosphatidylcholine (PC) biosynthesis, PE => PC (M00091)
- Phosphatidylethanolamine (PE) biosynthesis, PA => PS => PE (M00093)
- Reductive pentose phosphate cycle (Calvin cycle) (M00165)
- Nitrogen fixation, nitrogen => ammonia (M00175)
- Arginine biosynthesis, ornithine => arginine (M00844)
- Siroheme biosynthesis, glutamyl-tRNA => siroheme (M00846)
- dTDP-L-Rha biosynthesis, Glc-1P => dTDP-L-Rha (M00793)
- Glycogen biosynthesis, glucose-1P => glycogen/starch (M00854)
- Lipoic acid biosynthesis, plants and bacteria, octanoyl-ACP => dihydrolipoyl-E2/H (M00881)
- Molybdenum cofactor biosynthesis, GTP => molybdenum cofactor (M00880)
- Pyrimidine deoxyribonucleotide biosynthesis, UDP => dTTP (M00938)
- Guanine ribonucleotide degradation, GMP => Urate (M00959)
- UDP-GlcNAc biosynthesis, prokaryotes, Fru-6P => UDP-GlcNAc (M00909)
- Adenine ribonucleotide degradation, AMP => Urate (M00958)
- UDP-MurNAc biosynthesis, Fru-6P => UDP-MurNAc (M00995)
- GDP-L-Fuc biosynthesis, GDP-Man => GDP-L-Fuc (M01016)
- PreQ1 biosynthesis, GTP => 7-Aminomethyl-7-deazaguanine (M00988)
- UDP-GlcA/GalA biosynthesis, UDP-Glc => UDP-GlcA => UDP-GalA (M00999)
- GDP-D-Rha4N biosynthesis, Fru-6P => GDP-D-Rha4N (M01006)
- UDP-QuiNAc biosynthesis, UDP-GlcNAc => UDP-QuiNAc (M01009)
- Sulfide oxidation, sulfide => sulfur (M00985)
- Methylcitrate cycle (M00982)
- GDP-Man biosynthesis, Fru-6P => GDP-Man (M01000)

## Related pathways
- Glycolysis / Gluconeogenesis; Citrate cycle (TCA cycle); Pentose phosphate pathway; Pentose and glucuronate interconversions; Fructose and mannose metabolism; Galactose metabolism; Ascorbate and aldarate metabolism; Fatty acid biosynthesis; Fatty acid degradation; Ubiquinone and other terpenoid-quinone biosynthesis; Oxidative phosphorylation; Arginine biosynthesis; Purine metabolism; Pyrimidine metabolism; Alanine, aspartate and glutamate metabolism; Glycine, serine and threonine metabolism; Monobactam biosynthesis; Cysteine and methionine metabolism; Valine, leucine and isoleucine degradation; Valine, leucine and isoleucine biosynthesis; Lysine biosynthesis; Lysine degradation; Arginine and proline metabolism; Carbapenem biosynthesis; Histidine metabolism; Tyrosine metabolism; Phenylalanine metabolism; Benzoate degradation; Tryptophan metabolism; Phenylalanine, tyrosine and tryptophan biosynthesis; Novobiocin biosynthesis; beta-Alanine metabolism; Taurine and hypotaurine metabolism; Selenocompound metabolism; Cyanoamino acid metabolism; D-Amino acid metabolism; Glutathione metabolism; Starch and sucrose metabolism; Amino sugar and nucleotide sugar metabolism; Streptomycin biosynthesis; Polyketide sugar unit biosynthesis; Acarbose and validamycin biosynthesis; Lipopolysaccharide biosynthesis; O-Antigen nucleotide sugar biosynthesis; O-Antigen repeat unit biosynthesis; Exopolysaccharide biosynthesis; Peptidoglycan biosynthesis; Teichoic acid biosynthesis; Glycerolipid metabolism; Inositol phosphate metabolism; Glycerophospholipid metabolism; alpha-Linolenic acid metabolism; Pyruvate metabolism; Chloroalkane and chloroalkene degradation; Naphthalene degradation; Glyoxylate and dicarboxylate metabolism; Nitrotoluene degradation; Propanoate metabolism; Butanoate metabolism; C5-Branched dibasic acid metabolism; One carbon pool by folate; Methane metabolism; Carbon fixation by Calvin cycle; Other carbon fixation pathways; Thiamine metabolism; Riboflavin metabolism; Vitamin B6 metabolism; Nicotinate and nicotinamide metabolism; Pantothenate and CoA biosynthesis; Biotin metabolism; Lipoic acid metabolism; Folate biosynthesis; Porphyrin metabolism; Terpenoid backbone biosynthesis; Pinene, camphor and geraniol degradation; Nitrogen metabolism; Sulfur metabolism; Biosynthesis of various plant secondary metabolites; Biosynthesis of unsaturated fatty acids
